# Fatty acid metabolism - Helicovermis profundi
KEGG pathway hprf01212
Organism: Helicovermis profundi (Prokaryotes > Bacteria > Clostridia > Helicovermis)
Genes are placed on KEGG's reference pathway by orthology. The organism may not use every step.
Class: Pathway map

Fatty acid biosynthesis, elongation (module M00083, complete in this genome)
(1) Acetyl-[acyl-carrier protein] + Malonyl-[acyl-carrier protein] => Acetoacetyl-[acp]. Acetyl-[acyl-carrier protein] + Malonyl-[acyl-carrier protein] <=> Acetoacetyl-[acp] + CO2 + Acyl-carrier protein (R04355, EC 2.3.1.179). Catalysed by 3-oxoacyl-[acyl-carrier-protein] synthase II: fabF (HLPR_17380).
(2) Acetoacetyl-[acp] => (3R)-3-Hydroxybutanoyl-[acyl-carrier protein]. (3R)-3-Hydroxybutanoyl-[acyl-carrier protein] + NADP+ <=> Acetoacetyl-[acp] + NADPH + H+ (R04533, EC 1.1.1.100). Catalysed by 3-oxoacyl-[acyl-carrier protein] reductase: fabG (HLPR_17400), HLPR_21670.
(3) (3R)-3-Hydroxybutanoyl-[acyl-carrier protein] => But-2-enoyl-[acyl-carrier protein]. (3R)-3-Hydroxybutanoyl-[acyl-carrier protein] <=> But-2-enoyl-[acyl-carrier protein] + H2O (R04428, EC 4.2.1.59). Catalysed by 3-hydroxyacyl-[acyl-carrier-protein] dehydratase: fabZ (HLPR_25590).
(4) But-2-enoyl-[acyl-carrier protein] => Butyryl-[acp]. Butyryl-[acp] + NAD+ <=> But-2-enoyl-[acyl-carrier protein] + NADH + H+ (R04429, EC 1.3.1.9). Catalysed by enoyl-[acyl-carrier protein] reductase I: fabI (HLPR_12760). Alternatively: Butyryl-[acp] + NADP+ <=> But-2-enoyl-[acyl-carrier protein] + NADPH + H+ (R04430, EC 1.3.1.10). Catalysed by enoyl-[acyl-carrier protein] reductase I: fabI.
(5) Butyryl-[acp] + Malonyl-[acyl-carrier protein] => 3-Oxohexanoyl-[acp]. Butyryl-[acp] + Malonyl-[acyl-carrier protein] <=> 3-Oxohexanoyl-[acp] + CO2 + Acyl-carrier protein (R04952, EC 2.3.1.179). Catalysed by 3-oxoacyl-[acyl-carrier-protein] synthase II: fabF.
(6) 3-Oxohexanoyl-[acp] => (3R)-3-Hydroxyhexanoyl-[acyl-carrier protein]. (3R)-3-Hydroxyhexanoyl-[acyl-carrier protein] + NADP+ <=> 3-Oxohexanoyl-[acp] + NADPH + H+ (R04953, EC 1.1.1.100). Catalysed by 3-oxoacyl-[acyl-carrier protein] reductase: fabG, HLPR_21670.
(7) (3R)-3-Hydroxyhexanoyl-[acyl-carrier protein] => trans-Hex-2-enoyl-[acp]. (3R)-3-Hydroxyhexanoyl-[acyl-carrier protein] <=> trans-Hex-2-enoyl-[acp] + H2O (R04954, EC 4.2.1.59). Catalysed by 3-hydroxyacyl-[acyl-carrier-protein] dehydratase: fabZ.
(8) trans-Hex-2-enoyl-[acp] => Hexanoyl-[acp]. Hexanoyl-[acp] + NAD+ <=> trans-Hex-2-enoyl-[acp] + NADH + H+ (R04955, EC 1.3.1.9). Catalysed by enoyl-[acyl-carrier protein] reductase I: fabI. Alternatively: Hexanoyl-[acp] + NADP+ <=> trans-Hex-2-enoyl-[acp] + NADPH + H+ (R04956, EC 1.3.1.10). Catalysed by enoyl-[acyl-carrier protein] reductase I: fabI.
(9) Hexanoyl-[acp] + Malonyl-[acyl-carrier protein] => 3-Oxooctanoyl-[acp]. Hexanoyl-[acp] + Malonyl-[acyl-carrier protein] <=> 3-Oxooctanoyl-[acp] + CO2 + Acyl-carrier protein (R04957, EC 2.3.1.179). Catalysed by 3-oxoacyl-[acyl-carrier-protein] synthase II: fabF.
(10) 3-Oxooctanoyl-[acp] => (3R)-3-Hydroxyoctanoyl-[acyl-carrier protein]. (3R)-3-Hydroxyoctanoyl-[acyl-carrier protein] + NADP+ <=> 3-Oxooctanoyl-[acp] + NADPH + H+ (R04536, EC 1.1.1.100). Catalysed by 3-oxoacyl-[acyl-carrier protein] reductase: fabG, HLPR_21670.
(11) (3R)-3-Hydroxyoctanoyl-[acyl-carrier protein] => trans-Oct-2-enoyl-[acp]. (3R)-3-Hydroxyoctanoyl-[acyl-carrier protein] <=> trans-Oct-2-enoyl-[acp] + H2O (R04537, EC 4.2.1.59). Catalysed by 3-hydroxyacyl-[acyl-carrier-protein] dehydratase: fabZ.
(12) trans-Oct-2-enoyl-[acp] => Octanoyl-[acp]. Octanoyl-[acp] + NAD+ <=> trans-Oct-2-enoyl-[acp] + NADH + H+ (R04958, EC 1.3.1.9). Catalysed by enoyl-[acyl-carrier protein] reductase I: fabI. Alternatively: Octanoyl-[acp] + NADP+ <=> trans-Oct-2-enoyl-[acp] + NADPH + H+ (R04959, EC 1.3.1.10). Catalysed by enoyl-[acyl-carrier protein] reductase I: fabI.
(13) Octanoyl-[acp] + Malonyl-[acyl-carrier protein] => 3-Oxodecanoyl-[acp]. Octanoyl-[acp] + Malonyl-[acyl-carrier protein] <=> 3-Oxodecanoyl-[acp] + CO2 + Acyl-carrier protein (R04960, EC 2.3.1.179). Catalysed by 3-oxoacyl-[acyl-carrier-protein] synthase II: fabF.
(14) 3-Oxodecanoyl-[acp] => (3R)-3-Hydroxydecanoyl-[acyl-carrier protein]. (3R)-3-Hydroxydecanoyl-[acyl-carrier protein] + NADP+ <=> 3-Oxodecanoyl-[acp] + NADPH (R04534, EC 1.1.1.100). Catalysed by 3-oxoacyl-[acyl-carrier protein] reductase: fabG, HLPR_21670.
(15) (3R)-3-Hydroxydecanoyl-[acyl-carrier protein] => trans-Dec-2-enoyl-[acp]. (3R)-3-Hydroxydecanoyl-[acyl-carrier protein] <=> trans-Dec-2-enoyl-[acp] + H2O (R04535, EC 4.2.1.59). Catalysed by 3-hydroxyacyl-[acyl-carrier-protein] dehydratase: fabZ.
(16) trans-Dec-2-enoyl-[acp] => Decanoyl-[acp]. Decanoyl-[acp] + NAD+ <=> trans-Dec-2-enoyl-[acp] + NADH + H+ (R04961, EC 1.3.1.9). Catalysed by enoyl-[acyl-carrier protein] reductase I: fabI. Alternatively: Decanoyl-[acp] + NADP+ <=> trans-Dec-2-enoyl-[acp] + NADPH + H+ (R04962, EC 1.3.1.10). Catalysed by enoyl-[acyl-carrier protein] reductase I: fabI.
(17) Decanoyl-[acp] + Malonyl-[acyl-carrier protein] => 3-Oxododecanoyl-[acp]. Decanoyl-[acp] + Malonyl-[acyl-carrier protein] <=> 3-Oxododecanoyl-[acp] + CO2 + Acyl-carrier protein (R04963, EC 2.3.1.179). Catalysed by 3-oxoacyl-[acyl-carrier-protein] synthase II: fabF.
(18) 3-Oxododecanoyl-[acp] => (3R)-3-Hydroxydodecanoyl-[acyl-carrier protein]. (3R)-3-Hydroxydodecanoyl-[acyl-carrier protein] + NADP+ <=> 3-Oxododecanoyl-[acp] + NADPH + H+ (R04964, EC 1.1.1.100). Catalysed by 3-oxoacyl-[acyl-carrier protein] reductase: fabG, HLPR_21670.
(19) (3R)-3-Hydroxydodecanoyl-[acyl-carrier protein] => trans-Dodec-2-enoyl-[acp]. (3R)-3-Hydroxydodecanoyl-[acyl-carrier protein] <=> trans-Dodec-2-enoyl-[acp] + H2O (R04965, EC 4.2.1.59). Catalysed by 3-hydroxyacyl-[acyl-carrier-protein] dehydratase: fabZ.
(20) trans-Dodec-2-enoyl-[acp] => Dodecanoyl-[acyl-carrier protein]. Dodecanoyl-[acyl-carrier protein] + NAD+ <=> trans-Dodec-2-enoyl-[acp] + NADH + H+ (R04724, EC 1.3.1.9). Catalysed by enoyl-[acyl-carrier protein] reductase I: fabI. Alternatively: Dodecanoyl-[acyl-carrier protein] + NADP+ <=> trans-Dodec-2-enoyl-[acp] + NADPH + H+ (R04725, EC 1.3.1.10). Catalysed by enoyl-[acyl-carrier protein] reductase I: fabI.
(21) Dodecanoyl-[acyl-carrier protein] + Malonyl-[acyl-carrier protein] => 3-Oxotetradecanoyl-[acp]. Dodecanoyl-[acyl-carrier protein] + Malonyl-[acyl-carrier protein] <=> 3-Oxotetradecanoyl-[acp] + CO2 + Acyl-carrier protein (R04726, EC 2.3.1.179). Catalysed by 3-oxoacyl-[acyl-carrier-protein] synthase II: fabF.
(22) 3-Oxotetradecanoyl-[acp] => (3R)-3-Hydroxytetradecanoyl-[acyl-carrier protein]. (3R)-3-Hydroxytetradecanoyl-[acyl-carrier protein] + NADP+ <=> 3-Oxotetradecanoyl-[acp] + NADPH + H+ (R04566, EC 1.1.1.100). Catalysed by 3-oxoacyl-[acyl-carrier protein] reductase: fabG, HLPR_21670.
(23) (3R)-3-Hydroxytetradecanoyl-[acyl-carrier protein] => trans-Tetradec-2-enoyl-[acp]. (3R)-3-Hydroxytetradecanoyl-[acyl-carrier protein] <=> trans-Tetradec-2-enoyl-[acp] + H2O (R04568, EC 4.2.1.59). Catalysed by 3-hydroxyacyl-[acyl-carrier-protein] dehydratase: fabZ.
(24) trans-Tetradec-2-enoyl-[acp] => Tetradecanoyl-[acp]. Tetradecanoyl-[acp] + NAD+ <=> trans-Tetradec-2-enoyl-[acp] + NADH + H+ (R04966, EC 1.3.1.9). Catalysed by enoyl-[acyl-carrier protein] reductase I: fabI. Alternatively: Tetradecanoyl-[acp] + NADP+ <=> trans-Tetradec-2-enoyl-[acp] + NADPH + H+ (R04967, EC 1.3.1.10). Catalysed by enoyl-[acyl-carrier protein] reductase I: fabI.
(25) Tetradecanoyl-[acp] + Malonyl-[acyl-carrier protein] => 3-Oxohexadecanoyl-[acp]. Tetradecanoyl-[acp] + Malonyl-[acyl-carrier protein] <=> 3-Oxohexadecanoyl-[acp] + CO2 + Acyl-carrier protein (R04968, EC 2.3.1.179). Catalysed by 3-oxoacyl-[acyl-carrier-protein] synthase II: fabF.
(26) 3-Oxohexadecanoyl-[acp] => (3R)-3-Hydroxypalmitoyl-[acyl-carrier protein]. (3R)-3-Hydroxypalmitoyl-[acyl-carrier protein] + NADP+ <=> 3-Oxohexadecanoyl-[acp] + NADPH + H+ (R04543, EC 1.1.1.100). Catalysed by 3-oxoacyl-[acyl-carrier protein] reductase: fabG, HLPR_21670.
(27) (3R)-3-Hydroxypalmitoyl-[acyl-carrier protein] => trans-Hexadec-2-enoyl-[acp]. (3R)-3-Hydroxypalmitoyl-[acyl-carrier protein] <=> trans-Hexadec-2-enoyl-[acp] + H2O (R04544, EC 4.2.1.59). Catalysed by 3-hydroxyacyl-[acyl-carrier-protein] dehydratase: fabZ.
(28) trans-Hexadec-2-enoyl-[acp] => Hexadecanoyl-[acp]. Hexadecanoyl-[acp] + NAD+ <=> trans-Hexadec-2-enoyl-[acp] + NADH + H+ (R04969, EC 1.3.1.9). Catalysed by enoyl-[acyl-carrier protein] reductase I: fabI. Alternatively: Hexadecanoyl-[acp] + NADP+ <=> trans-Hexadec-2-enoyl-[acp] + NADPH + H+ (R04970, EC 1.3.1.10). Catalysed by enoyl-[acyl-carrier protein] reductase I: fabI.

Fatty acid biosynthesis, initiation (module M00082, complete in this genome)
(1) Acetyl-CoA => Malonyl-CoA. ATP + Acetyl-CoA + HCO3- <=> ADP + Orthophosphate + Malonyl-CoA (R00742, EC 6.4.1.2). Catalysed by acetyl-CoA carboxylase, biotin carboxylase subunit: HLPR_14820; acetyl-CoA carboxylase carboxyl transferase subunit alpha: HLPR_14800; acetyl-CoA carboxylase carboxyl transferase subunit beta: accD (HLPR_14810); acetyl-CoA carboxylase biotin carboxyl carrier protein: accB (HLPR_14830).
(2) Malonyl-CoA => Malonyl-[acyl-carrier protein]. Malonyl-CoA + Acyl-carrier protein <=> CoA + Malonyl-[acyl-carrier protein] (R01626, EC 2.3.1.39). Catalysed by [acyl-carrier-protein] S-malonyltransferase: fabD (HLPR_17410).
(3) From the substrate of step 1: Acetyl-CoA => Acetyl-[acyl-carrier protein]. Reaction R01624. No gene is listed for this step.
(4) Acetyl-[acyl-carrier protein] + Malonyl-[acyl-carrier protein] => Acetoacetyl-[acp]. Reaction R04355 (fabF), as in step 1 of module M00083.
- Alternative to steps 3-4: Acetyl-CoA + Malonyl-[acyl-carrier protein] => Acetoacetyl-[acp]. Acetyl-CoA + Malonyl-[acyl-carrier protein] <=> Acetoacetyl-[acp] + CoA + CO2 (R10707, EC 2.3.1.180). Catalysed by 3-oxoacyl-[acyl-carrier-protein] synthase III: HLPR_17420.

Further reactions
- Hexanoyl-CoA => trans-Hex-2-enoyl-CoA. Hexanoyl-CoA + FAD <=> trans-Hex-2-enoyl-CoA + FADH2 (R04751, EC 1.3.8.1). Catalysed by butyryl-CoA dehydrogenase: HLPR_07360.
- 3-Oxohexanoyl-CoA <=> Butanoyl-CoA + Acetyl-CoA. Acetyl-CoA + Butanoyl-CoA <=> CoA + 3-Oxohexanoyl-CoA (R01177, EC 2.3.1.9). Catalysed by acetyl-CoA C-acetyltransferase: HLPR_02630.
- Butanoyl-CoA <=> Crotonoyl-CoA. Butanoyl-CoA + FAD <=> FADH2 + Crotonoyl-CoA (R01175, EC 1.3.8.1). Catalysed by butyryl-CoA dehydrogenase: HLPR_07360.
- Acetoacetyl-CoA <=> Acetyl-CoA. 2 Acetyl-CoA <=> CoA + Acetoacetyl-CoA (R00238, EC 2.3.1.9). Catalysed by acetyl-CoA C-acetyltransferase: HLPR_02630.
- Hexadecanoic acid => Palmitoyl-CoA. ATP + Hexadecanoic acid + CoA <=> AMP + Palmitoyl-CoA + Diphosphate (R01280, EC 6.2.1.3). Catalysed by long-chain-fatty-acid---CoA ligase: HLPR_23020.
- Hexadecanoyl-[acp] => 3-Oxostearoyl-[acp]. Hexadecanoyl-[acp] + Malonyl-[acyl-carrier protein] <=> 3-Oxostearoyl-[acp] + Acyl-carrier protein + CO2 (R07762, EC 2.3.1.179). Catalysed by 3-oxoacyl-[acyl-carrier-protein] synthase II: fabF.
- 3-Oxostearoyl-[acp] => (3R)-3-Hydroxyoctadecanoyl-[acyl-carrier protein]. 3-Oxostearoyl-[acp] + NADPH + H+ <=> (3R)-3-Hydroxyoctadecanoyl-[acyl-carrier protein] + NADP+ (R07763, EC 1.1.1.100). Catalysed by 3-oxoacyl-[acyl-carrier protein] reductase: fabG, HLPR_21670.
- (3R)-3-Hydroxyoctadecanoyl-[acyl-carrier protein] => (2E)-Octadecenoyl-[acp]. (3R)-3-Hydroxyoctadecanoyl-[acyl-carrier protein] <=> (2E)-Octadecenoyl-[acp] + H2O (R07764, EC 2.3.1.-, 4.2.1.-). Catalysed by 3-hydroxyacyl-[acyl-carrier-protein] dehydratase: fabZ.
- (2E)-Octadecenoyl-[acp] => Octadecanoyl-[acyl-carrier protein]. (2E)-Octadecenoyl-[acp] + NADH + H+ <=> Octadecanoyl-[acyl-carrier protein] + NAD+ (R07765, EC 1.3.1.9). Catalysed by enoyl-[acyl-carrier protein] reductase I: fabI.

Modules complete in this genome
- beta-Oxidation, acyl-CoA synthesis (M00086)
- Fatty acid biosynthesis, initiation (M00082)
- Fatty acid biosynthesis, elongation (M00083)
